AGORA2 Bacteroides vulgatus ERR1022358: Galactose metabolism
Organism: Bacteroides vulgatus ERR1022358
5 reactions and 26 genes.

1. b-galactosidase, EC 3.2.1.23
   H2O + Lactose → D-Galactose + D-glucose  (cytosol)
   Genes: ERR1022358.contigs.RAST.CDS.4368 or ERR1022358.contigs.RAST.CDS.1698 or ERR1022358.contigs.RAST.CDS.3692 or ERR1022358.contigs.RAST.CDS.2324 or ERR1022358.contigs.RAST.CDS.4077 or ERR1022358.contigs.RAST.CDS.356 or ERR1022358.contigs.RAST.CDS.2168 or ERR1022358.contigs.RAST.CDS.4047 or ERR1022358.contigs.RAST.CDS.1393 or ERR1022358.contigs.RAST.CDS.864 or ERR1022358.contigs.RAST.CDS.3155 or ERR1022358.contigs.RAST.CDS.1170 or ERR1022358.contigs.RAST.CDS.3685 or ERR1022358.contigs.RAST.CDS.3693 or ERR1022358.contigs.RAST.CDS.414 or ERR1022358.contigs.RAST.CDS.3157 or ERR1022358.contigs.RAST.CDS.3353 or ERR1022358.contigs.RAST.CDS.1696 or ERR1022358.contigs.RAST.CDS.1539 or ERR1022358.contigs.RAST.CDS.3137 or ERR1022358.contigs.RAST.CDS.4103 or ERR1022358.contigs.RAST.CDS.3156
   MetaNetX MNXR93705

2. Galactokinase, EC 2.7.1.6
   ATP + D-Galactose → ADP + D-galactopyranose 1-phosphate + H+  (cytosol)
   Genes: ERR1022358.contigs.RAST.CDS.2904
   MetaNetX MNXR32659

3. UDPglucose-Hexose-1-Phosphate Uridylyltransferase, EC 2.7.7.12
   D-galactopyranose 1-phosphate + UDPglucose ⇌ D-Glucose 1-phosphate + UDP-D-galactose(2-)  (cytosol)
   KEGG R00955; MetaNetX MNXR105090

4. UTP-Glucose-1-Phosphate Uridylyltransferase, EC 2.7.7.9
   D-Glucose 1-phosphate + H+ + UTP ⇌ Diphosphate + UDPglucose  (cytosol)
   MetaNetX MNXR69105

5. UDPglucose 4-Epimerase, EC 5.1.3.2
   UDPglucose ⇌ UDP-D-galactose(2-)  (cytosol)
   Genes: ERR1022358.contigs.RAST.CDS.3475 or ERR1022358.contigs.RAST.CDS.495 or ERR1022358.contigs.RAST.CDS.3070
   KEGG R00291; MetaNetX MNXR105057